A KEGG organism pathway
Organism: Cellulomonas sp. NTE-D12 (Prokaryotes > Bacteria > Actinomycetota > Cellulomonas)
Derived from the reference map by orthology, which does not show that the pathway is active here.
Only part of this genome's gene assignments is listed here.

Reaction sequence 1 (genes listed for only part of it):
1) L-Methionine => S-Adenosyl-L-methionine. Orthophosphate + Diphosphate + S-Adenosyl-L-methionine <=> ATP + L-Methionine + H2O (R00177, EC 2.5.1.6). Catalysed by S-adenosylmethionine synthetase: metK (CELD12_18480).
2) S-Adenosyl-L-methionine => S-Adenosyl-L-homocysteine. Reaction R04858.
3) S-Adenosyl-L-homocysteine => L-Homocysteine. Reaction R00192.
4) L-Serine + L-Homocysteine => L-Cystathionine. L-Serine + L-Homocysteine <=> L-Cystathionine + H2O (R01290, EC 4.2.1.22). Catalysed by cystathionine beta-synthase: CELD12_08860.

Further reactions:
- 4-Phospho-L-aspartate => L-Aspartate 4-semialdehyde. L-Aspartate 4-semialdehyde + Orthophosphate + NADP+ <=> 4-Phospho-L-aspartate + NADPH + H+ (R02291, EC 1.2.1.11). Catalysed by aspartate-semialdehyde dehydrogenase: asd (CELD12_03470).
- L-Homoserine <=> O-Succinyl-L-homoserine. Succinyl-CoA + L-Homoserine <=> CoA + O-Succinyl-L-homoserine (R01777, EC 2.3.1.46). Catalysed by homoserine O-acetyltransferase/O-succinyltransferase: metX (CELD12_29960).
- L-Homoserine => O-Phospho-L-homoserine. ATP + L-Homoserine <=> ADP + O-Phospho-L-homoserine (R01771, EC 2.7.1.39). Catalysed by homoserine kinase: thrB (CELD12_10120).
- L-Cystathionine => L-Homocysteine. L-Cystathionine + H2O <=> L-Homocysteine + Ammonia + Pyruvate (R01286, EC 4.4.1.13). Catalysed by cysteine-S-conjugate beta-lyase: CELD12_32460.
- L-Homoserine => O-Acetyl-L-homoserine. Acetyl-CoA + L-Homoserine <=> CoA + O-Acetyl-L-homoserine (R01776, EC 2.3.1.31). Catalysed by homoserine O-acetyltransferase/O-succinyltransferase: metX.
- 2-Oxobutanoate <=> (S)-2-Aminobutanoate. (S)-2-Aminobutanoate + 2-Oxoglutarate <=> 2-Oxobutanoate + L-Glutamate (R10991, EC 2.6.1.42). Catalysed by branched-chain amino acid aminotransferase: ilvE (CELD12_10730).
- O-Succinyl-L-homoserine => L-Homocysteine. O-Succinyl-L-homoserine + Hydrogen sulfide <=> L-Homocysteine + Succinate (R01288, EC 2.5.1.-). Catalysed by O-succinylhomoserine sulfhydrylase: metZ (CELD12_04120).
- L-Cysteine <=> Pyruvate. L-Cysteine + H2O <=> Hydrogen sulfide + Pyruvate + Ammonia (R00782, EC 4.4.1.13). Catalysed by cysteine-S-conjugate beta-lyase: CELD12_32460.
- 3-Sulfino-L-alanine => 3-Sulfinylpyruvate. 3-Sulfino-L-alanine + 2-Oxoglutarate <=> 3-Sulfinylpyruvate + L-Glutamate (R02619, EC 2.6.1.1). Catalysed by aspartate aminotransferase: CELD12_27460.
- Mercaptopyruvate => 3-Mercaptolactate. 3-Mercaptolactate + NAD+ <=> Mercaptopyruvate + NADH + H+ (R03104, EC 1.1.1.27). Catalysed by L-lactate dehydrogenase: ldh (CELD12_20650).
- L-Cysteine <=> Mercaptopyruvate. L-Cysteine + 2-Oxoglutarate <=> Mercaptopyruvate + Glutamate (R00896, EC 2.6.1.1). Catalysed by aspartate aminotransferase: CELD12_27460.
- L-Cysteate <=> 3-Sulfopyruvate. L-Cysteate + 2-Oxoglutarate <=> 3-Sulfopyruvate + L-Glutamate (R02433, EC 2.6.1.1). Catalysed by aspartate aminotransferase: CELD12_27460.
- L-Cystine => Thiocysteine. L-Cystine + H2O <=> Pyruvate + Ammonia + Thiocysteine (R02408, EC 4.4.1.13). Catalysed by cysteine-S-conjugate beta-lyase: CELD12_32460.
- O-Phospho-L-serine <=> 3-Phosphonooxypyruvate. O-Phospho-L-serine + 2-Oxoglutarate <=> 3-Phosphonooxypyruvate + L-Glutamate (R04173, EC 2.6.1.52). Catalysed by phosphoserine aminotransferase: serC (CELD12_05640).
- 3-Phosphonooxypyruvate <=> 3-Phospho-D-glycerate. 3-Phospho-D-glycerate + NAD+ <=> 3-Phosphonooxypyruvate + NADH + H+ (R01513, EC 1.1.1.95). Catalysed by D-3-phosphoglycerate dehydrogenase / 2-oxoglutarate reductase: serA (CELD12_20590).
- (2R)-3-Sulfolactate <=> 3-Sulfopyruvate. (2R)-3-Sulfolactate + NAD+ <=> 3-Sulfopyruvate + NADH + H+ (R07136, EC 1.1.1.37). Catalysed by malate dehydrogenase: CELD12_32600.

This pathway is Cysteine and methionine metabolism - Cellulomonas sp. NTE-D12.
KEGG pathway celn00270
Class: Metabolism > Amino acid metabolism

Cysteine and methionine are sulfur-containing amino acids. Cysteine is synthesized from serine through different pathways in different organism groups. In bacteria and plants, cysteine is converted from serine (via acetylserine) by transfer of hydrogen sulfide. In animals, methionine-derived homocysteine is used as sulfur source and its condensation product with serine (cystathionine) is converted to cysteine. Cysteine is metabolized to pyruvate in multiple routes. Methionine is an essential amino acid, which animals cannot synthesize. In bacteria and plants, methionine is synthesized from aspartate. S-Adenosylmethionine (SAM), synthesized from methionine and ATP, is a methyl group donor in many important transfer reactions including DNA methylation for regulation of gene expression. SAM may also be used to regenerate methionine in the methionine salvage pathway.
